# Methane metabolism - Bacillus anthracis CDC 684
KEGG pathway bah00680
Organism: Bacillus anthracis CDC 684 (Prokaryotes > Bacteria > Bacilli > Bacillus)
Projected from a reference pathway through KEGG orthologs, so not all of it need apply to this organism.
Class: Metabolism > Energy metabolism

Methane is metabolized principally by methanotrophs and methanogens in the global carbon cycle. Methanotrophs consume methane as the only source of carbon, while methanogens produce methane as a metabolic byproduct. Methylotrophs, which are microorganisms that can obtain energy for growth by oxidizing one-carbon compounds, such as methanol and methane, are situated between methanotrophs and methanogens. Methanogens can obtain energy for growth by converting a limited number of substrates to methane under anaerobic conditions. Three types of methanogenic pathways are known: CO2 to methane, methanol to methane, and acetate to methane. Methanogens use 2-mercaptoethanesulfonate (CoM; coenzyme M) as the terminal methyl carrier in methanogenesis and have four enzymes for CoM biosynthesis. Coenzyme B-Coenzyme M heterodisulfide reductase (Hdr), requiring for the final reaction steps of methanogenic pathway, is divided into two types: cytoplasmic HdrABC in most methanogens and membrane-bound HdrED in Methanosarcina species. In methanotrophs and methyltrophs methane is oxidized to form formaldehyde, which is at the diverging point for further oxidation to CO2 for energy source and assimilation for biosynthesis. There are three pathways that convert formaldehyde to C2 or C3 compounds: serine pathway, ribulose monophosphate pathway, and xylulose monophosphate pathway. The first two pathways are found in prokaryotes and the third is found in yeast. As a special case of methylotrophs, various amines can be used as carbon sources in trimethylamine metabolism.

## Formaldehyde assimilation, xylulose monophosphate pathway (module M00344, partly present)
1) Formaldehyde => Glycerone. Reaction R01440. No gene is listed for this step.
2) Glycerone => Glycerone phosphate. ATP + Glycerone <=> ADP + Glycerone phosphate (R01011, EC 2.7.1.29). Catalysed by triose/dihydroxyacetone kinase / FAD-AMP lyase (cyclizing): BAMEG_3604, BAMEG_3606.
3) Glycerone phosphate <=> D-Fructose 1,6-bisphosphate. D-Fructose 1,6-bisphosphate <=> Glycerone phosphate + D-Glyceraldehyde 3-phosphate (R01068, EC 4.1.2.13). Catalysed by fructose-bisphosphate aldolase, class II: fba1 (BAMEG_2085), fba2 (BAMEG_5624).
4) D-Fructose 1,6-bisphosphate => D-Fructose 6-phosphate. D-Fructose 1,6-bisphosphate + H2O <=> D-Fructose 6-phosphate + Orthophosphate (R00762, EC 3.1.3.11). Catalysed by fructose-1,6-bisphosphatase II: fbp1 (BAMEG_5252), fbp2 (BAMEG_5622).

## Serine biosynthesis, glycerate-3P => serine (module M00020, partly present)
1) 3-Phospho-D-glycerate => 3-Phosphonooxypyruvate. 3-Phospho-D-glycerate + NAD+ <=> 3-Phosphonooxypyruvate + NADH + H+ (R01513, EC 1.1.1.95). Catalysed by D-3-phosphoglycerate dehydrogenase / 2-oxoglutarate reductase: BAMEG_1305.
2) 3-Phosphonooxypyruvate => O-Phospho-L-serine. O-Phospho-L-serine + 2-Oxoglutarate <=> 3-Phosphonooxypyruvate + L-Glutamate (R04173, EC 2.6.1.52). Catalysed by phosphoserine aminotransferase: serC (BAMEG_1304).
3) O-Phospho-L-serine => L-Serine. Reaction R00582. No gene is listed for this step.

## Further reactions
Glycine => L-Serine. 5,10-Methylenetetrahydrofolate + Glycine + H2O <=> Tetrahydrofolate + L-Serine (R00945, EC 2.1.2.1). Catalysed by glycine hydroxymethyltransferase: glyA (BAMEG_5605).
2-Phospho-D-glycerate <=> Phosphoenolpyruvate. 2-Phospho-D-glycerate <=> Phosphoenolpyruvate + H2O (R00658, EC 4.2.1.11). Catalysed by enolase 1/2/3: eno (BAMEG_5417).
Oxaloacetate => (S)-Malate. (S)-Malate + NAD+ <=> Oxaloacetate + NADH + H+ (R00342, EC 1.1.1.37). Catalysed by malate dehydrogenase: mdh (BAMEG_4868).
Acetate <=> Acetyl phosphate. ATP + Acetate <=> ADP + Acetyl phosphate (R00315, EC 2.7.2.1). Catalysed by acetate kinase: ackA (BAMEG_4920).
Acetyl phosphate <=> Acetyl-CoA. Acetyl-CoA + Orthophosphate <=> CoA + Acetyl phosphate (R00230, EC 2.3.1.8). Catalysed by phosphate acetyltransferase: pta (BAMEG_5681).
Acetate <=> Acetyl-CoA. ATP + Acetate + CoA <=> AMP + Diphosphate + Acetyl-CoA (R00235, EC 6.2.1.1). Catalysed by acetyl-CoA synthetase: BAMEG_4928, acsA (BAMEG_4947), BAMEG_2047.
(2R)-3-Sulfolactate => 3-Sulfopyruvate. (2R)-3-Sulfolactate + NAD+ <=> 3-Sulfopyruvate + NADH + H+ (R07136, EC 1.1.1.37). Catalysed by malate dehydrogenase: mdh.
D-Fructose 6-phosphate => D-Fructose 1,6-bisphosphate. ATP + D-Fructose 6-phosphate <=> ADP + D-Fructose 1,6-bisphosphate (R00756, EC 2.7.1.11). Catalysed by 6-phosphofructokinase 1: pfkA (BAMEG_4875).
L-Serine => 5,10-Methylenetetrahydromethanopterin. L-Serine + 5,6,7,8-Tetrahydromethanopterin <=> 5,10-Methylenetetrahydromethanopterin + Glycine + H2O (R09099, EC 2.1.2.1). Catalysed by glycine hydroxymethyltransferase: glyA.
2-Phospho-D-glycerate <=> 3-Phospho-D-glycerate (R01518, EC 5.4.2.11, 5.4.2.12). Catalysed by 2,3-bisphosphoglycerate-dependent phosphoglycerate mutase: BAMEG_2515, BAMEG_5260, gpm (BAMEG_2113), BAMEG_0755, BAMEG_2843; 2,3-bisphosphoglycerate-independent phosphoglycerate mutase: gpmI (BAMEG_5418).
Formate => CO2. Formate + NAD+ <=> H+ + CO2 + NADH (R00519, EC 1.17.1.9). Catalysed by formate dehydrogenase major subunit: BAMEG_1002, BAMEG_3997.
S-(Hydroxymethyl)glutathione => S-Formylglutathione. S-(Hydroxymethyl)glutathione + NAD+ <=> S-Formylglutathione + NADH + H+ (R06983, EC 1.1.1.284). Catalysed by S-(hydroxymethyl)glutathione dehydrogenase / alcohol dehydrogenase: BAMEG_1479.
